A KEGG organism pathway
Organism: Capnocytophaga stomatis (Prokaryotes > Bacteria > Bacteroidota > Capnocytophaga) (part 4 of 5)
Projected from a reference pathway through KEGG orthologs, so not all of it need apply to this organism.

[Further reactions]
  Inosine <=> Hypoxanthine. Inosine + Orthophosphate <=> Hypoxanthine + alpha-D-Ribose 1-phosphate (R01863, EC 2.4.2.1). Catalysed by purine-nucleoside phosphorylase: CGC58_02180.
  Thiamin monophosphate <=> Thiamine. Thiamin monophosphate + H2O <=> Thiamine + Orthophosphate (R02135, EC 3.1.3.1, 3.1.3.100). Catalysed by alkaline phosphatase: CGC58_06680; ribosome biogenesis GTPase / thiamine phosphate phosphatase: rsgA (CGC58_03855).
  L-Histidine <=> Urocanate. L-Histidine <=> Urocanate + Ammonia (R01168, EC 4.3.1.3). Catalysed by histidine ammonia-lyase: CGC58_00275.
  L-Threonine <=> 2-Oxobutanoate. L-Threonine <=> 2-Oxobutanoate + Ammonia (R00996, EC 4.3.1.19). Catalysed by threonine dehydratase: CGC58_04240.
  (Gal)1 (GlcNAc)2 (S)1 <=> (Gal)1 (GlcNAc)1 (S)1. G13074 + H2O <=> G01391 + N-Acetyl-D-glucosamine (R07809, EC 3.2.1.52). Catalysed by hexosaminidase: CGC58_07290, CGC58_07615, CGC58_07975, CGC58_08405, CGC58_09445.
  (Gal)1 (GlcNAc)2 (S)2 <=> (Gal)1 (GlcNAc)1 (S)1. G13073 + H2O <=> G01391 + N-Acetyl-D-glucosamine 6-sulfate (R07810, EC 3.2.1.52). Catalysed by hexosaminidase: CGC58_07290, CGC58_07615, CGC58_07975, CGC58_08405, CGC58_09445.
  7,8-Dihydroneopterin 3'-triphosphate <=> 6-Pyruvoyltetrahydropterin. 7,8-Dihydroneopterin 3'-triphosphate <=> 6-Pyruvoyltetrahydropterin + Triphosphate (R04286, EC 4.2.3.12). Catalysed by 6-pyruvoyltetrahydropterin/6-carboxytetrahydropterin synthase: queD.
  L-Serine <=> O-Acetyl-L-serine. L-Serine + Acetyl-CoA <=> O-Acetyl-L-serine + CoA (R00586, EC 2.3.1.30). Catalysed by serine O-acetyltransferase: CGC58_04825, CGC58_04830.
  Ammonia <=> L-Glutamine. ATP + L-Glutamate + Ammonia <=> ADP + Orthophosphate + L-Glutamine (R00253, EC 6.3.1.2). Catalysed by glutamine synthetase: CGC58_04140.
  Chorismate <=> Anthranilate. Chorismate + Ammonia <=> Anthranilate + Pyruvate + H2O (R00985, EC 4.1.3.27). Catalysed by anthranilate synthase component II: CGC58_03620.
  Chorismate <=> Anthranilate. Chorismate + L-Glutamine <=> Anthranilate + Pyruvate + L-Glutamate (R00986, EC 4.1.3.27). Catalysed by anthranilate synthase component II: CGC58_03620.
  Indoleglycerol phosphate <=> L-Tryptophan. L-Serine + Indoleglycerol phosphate <=> L-Tryptophan + D-Glyceraldehyde 3-phosphate + H2O (R02722, EC 4.2.1.20). Catalysed by tryptophan synthase beta chain: trpB.
  (2R)-3-Sulfolactate <=> 3-Sulfopyruvate. (2R)-3-Sulfolactate + NAD+ <=> 3-Sulfopyruvate + NADH + H+ (R07136, EC 1.1.1.37). Catalysed by malate dehydrogenase: mdh.
  4-Fumarylacetoacetate <=> Acetoacetate + Fumarate. Acetoacetate + Fumarate <=> 4-Fumarylacetoacetate + H2O (R01364, EC 3.7.1.2). Catalysed by fumarylacetoacetase: fahA (CGC58_01485).
  (GalNAc)2 (GlcA)1 (S)1 <=> DWA-2. G13043 + H2O <=> DWA-2 + N-Acetylgalactosamine (R07824, EC 3.2.1.35). Catalysed by hyaluronoglucosaminidase: CGC58_12095.
  1-Dephospho-KDO2-lipid A <=> 1-PEtN-KDO2-lipid A. Phosphatidylethanolamine + 1-Dephospho-KDO2-lipid A <=> Diacylglycerol + 1-PEtN-KDO2-lipid A (R12202, EC 2.7.8.43). Catalysed by lipid A ethanolaminephosphotransferase: CGC58_06440.
  L-Serine <=> Pyruvate. L-Serine <=> Pyruvate + Ammonia (R00220, EC 4.3.1.17, 4.3.1.19). Catalysed by L-serine dehydratase: CGC58_02070; threonine dehydratase: CGC58_04240.
  8-Amino-7-(carboxyamino)nonanoate <=> Dethiobiotin. 8-Amino-7-(carboxyamino)nonanoate + ATP <=> Dethiobiotin + ADP + Orthophosphate (R12934, EC 6.3.3.3). Catalysed by dethiobiotin synthetase: bioD.
  UDP-2-acetamido-2-deoxy-alpha-D-ribo-hex-3-uluronate <=> UDP-2-acetamido-3-amino-2,3-dideoxy-alpha-D-glucuronate. UDP-2-acetamido-2-deoxy-alpha-D-ribo-hex-3-uluronate + L-Glutamate <=> UDP-2-acetamido-3-amino-2,3-dideoxy-alpha-D-glucuronate + 2-Oxoglutarate (R10141, EC 2.6.1.98). Catalysed by UDP-2-acetamido-2-deoxy-ribo-hexuluronate aminotransferase: CGC58_07425.
  Decaprenol phosphate + UDP-N-acetyl-D-glucosamine <=> GlcNAc-pyrophosphoryldecaprenol. UDP-N-acetyl-D-glucosamine + Decaprenol phosphate <=> UMP + GlcNAc-pyrophosphoryldecaprenol (R12075, EC 2.7.8.35). Catalysed by UDP-GlcNAc:undecaprenyl-phosphate/decaprenyl-phosphate GlcNAc-1-phosphate transferase: CGC58_06090.
  (S)-Malate <=> Pyruvate + CO2. (S)-Malate + NADP+ <=> Pyruvate + CO2 + NADPH + H+ (R00216, EC 1.1.1.40). Catalysed by malate dehydrogenase (oxaloacetate-decarboxylating)(NADP+): CGC58_06195.
  Sulfate <=> Adenylyl sulfate. ATP + Sulfate <=> Diphosphate + Adenylyl sulfate (R00529, EC 2.7.7.4). Catalysed by sulfate adenylyltransferase subunit 1: CGC58_03385; sulfate adenylyltransferase subunit 2: CGC58_03390.
  3'-Phosphoadenylyl sulfate <=> Sulfite. Thioredoxin + 3'-Phosphoadenylyl sulfate <=> Thioredoxin disulfide + Sulfite + Adenosine 3',5'-bisphosphate (R02021, EC 1.8.4.8). Catalysed by phosphoadenosine phosphosulfate reductase: CGC58_03400.
  Sulfite <=> Hydrogen sulfide. Hydrogen sulfide + 3 NADP+ + 3 H2O <=> Sulfite + 3 NADPH + 3 H+ (R00858, EC 1.8.1.2). Catalysed by sulfite reductase (NADPH) flavoprotein alpha-component: CGC58_07385.
  1-Acyl-sn-glycerol 3-phosphate <=> Phosphatidate. Phosphatidate + CoA <=> 1-Acyl-sn-glycerol 3-phosphate + Acyl-CoA (R02241, EC 2.3.1.51). Catalysed by 1-acyl-sn-glycerol-3-phosphate acyltransferase: CGC58_00735, CGC58_04505.
  L-Ornithine <=> L-Glutamate 5-semialdehyde. L-Ornithine + 2-Oxoglutarate <=> L-Glutamate 5-semialdehyde + L-Glutamate (R00667, EC 2.6.1.13). Catalysed by ornithine--oxo-acid transaminase: rocD (CGC58_04645).
  Succinate semialdehyde <=> Succinate. Succinate semialdehyde + NAD+ + H2O <=> Succinate + NADH + H+ (R00713, EC 1.2.1.16). Catalysed by succinate-semialdehyde dehydrogenase / glutarate-semialdehyde dehydrogenase: CGC58_08645.
  Succinate semialdehyde <=> Succinate. Succinate semialdehyde + NADP+ + H2O <=> Succinate + NADPH + H+ (R00714, EC 1.2.1.16, 1.2.1.79). Catalysed by succinate-semialdehyde dehydrogenase / glutarate-semialdehyde dehydrogenase: CGC58_08645.
  alpha-D-Glucose 6-phosphate <=> D-Glucose 1-phosphate. D-Glucose 1-phosphate <=> alpha-D-Glucose 6-phosphate (R00959, EC 5.4.2.2). Catalysed by phosphoglucomutase: CGC58_09755.
  L-Arogenate <=> L-Phenylalanine. L-Arogenate <=> L-Phenylalanine + H2O + CO2 (R00691, EC 4.2.1.51). Catalysed by prephenate dehydratase: CGC58_03500.
  Nitrite <=> Ammonia. Ammonia + 2 H2O + 6 Ferricytochrome c <=> Nitrite + 6 Ferrocytochrome c + 6 H+ (R05712, EC 1.7.2.2). Catalysed by nitrite reductase (cytochrome c-552): CGC58_12065; cytochrome c nitrite reductase small subunit: nrfH (CGC58_12060).
  UDP-N-acetyl-alpha-D-glucosamine <=> UDP-N-acetyl-D-mannosamine (R00420, EC 5.1.3.14). Catalysed by UDP-N-acetylglucosamine 2-epimerase (non-hydrolysing): CGC58_12375.
  Hexadecanoic acid <=> Palmitoyl-CoA. ATP + Hexadecanoic acid + CoA <=> AMP + Palmitoyl-CoA + Diphosphate (R01280, EC 6.2.1.3). Catalysed by long-chain-fatty-acid---CoA ligase: CGC58_00840, CGC58_11365.
  D-Ribose 5-phosphate <=> 5-Phospho-alpha-D-ribose 1-diphosphate. ATP + D-Ribose 5-phosphate <=> AMP + 5-Phospho-alpha-D-ribose 1-diphosphate (R01049, EC 2.7.6.1). Catalysed by ribose-phosphate pyrophosphokinase: CGC58_03740.
  2-Oxoadipate <=> Glutaryl-CoA. 2-Oxoadipate + CoA + NAD+ <=> Glutaryl-CoA + CO2 + NADH + H+ (R01933, EC 1.2.1.-). Catalysed by dihydrolipoyl dehydrogenase: lpdA; 2-oxoglutarate dehydrogenase E2 component (dihydrolipoamide succinyltransferase): CGC58_09185, CGC58_09565.
  Malonyl-[acyl-carrier protein] + Hexadecanoyl-[acp] <=> 3-Oxostearoyl-[acp]. Hexadecanoyl-[acp] + Malonyl-[acyl-carrier protein] <=> 3-Oxostearoyl-[acp] + Acyl-carrier protein + CO2 (R07762, EC 2.3.1.179). Catalysed by 3-oxoacyl-[acyl-carrier-protein] synthase II: CGC58_06665, fabF.
  3-Oxostearoyl-[acp] <=> (3R)-3-Hydroxyoctadecanoyl-[acyl-carrier protein]. 3-Oxostearoyl-[acp] + NADPH + H+ <=> (3R)-3-Hydroxyoctadecanoyl-[acyl-carrier protein] + NADP+ (R07763, EC 1.1.1.100). Catalysed by 3-oxoacyl-[acyl-carrier protein] reductase: fabG.
  (2E)-Octadecenoyl-[acp] <=> Octadecanoyl-[acyl-carrier protein]. (2E)-Octadecenoyl-[acp] + NADH + H+ <=> Octadecanoyl-[acyl-carrier protein] + NAD+ (R07765, EC 1.3.1.9). Catalysed by enoyl-[acyl-carrier protein] reductase I: CGC58_08670; enoyl-[acyl-carrier protein] reductase II: CGC58_03980.
  CoA <=> Acyl-carrier protein. CoA + Apo-[acyl-carrier protein] <=> Adenosine 3',5'-bisphosphate + Acyl-carrier protein (R01625, EC 2.7.8.-). Catalysed by 4'-phosphopantetheinyl transferase: CGC58_10295.
  Acyl-carrier protein <=> Pantetheine 4'-phosphate. Acyl-carrier protein + H2O <=> Pantetheine 4'-phosphate + Apo-[acyl-carrier protein] (R01623, EC 3.1.4.14). Catalysed by acyl carrier protein phosphodiesterase: CGC58_02565.
  Propanoyl-CoA <=> Propanoyl phosphate. Propanoyl-CoA + Orthophosphate <=> Propanoyl phosphate + CoA (R00921, EC 2.3.1.8). Catalysed by phosphate acetyltransferase: CGC58_00895.
  Propanoyl-CoA <=> 2-Methylacetoacetyl-CoA. Propanoyl-CoA + Acetyl-CoA <=> CoA + 2-Methylacetoacetyl-CoA (R00927, EC 2.3.1.16). Catalysed by acetyl-CoA acyltransferase: CGC58_00850.
  Fumarate <=> L-Aspartate. L-Aspartate <=> Fumarate + Ammonia (R00490, EC 4.3.1.1). Catalysed by aspartate ammonia-lyase: aspA (CGC58_06815).
  L-Glutamate <=> L-Glutamine. L-Glutamine + H2O <=> L-Glutamate + Ammonia (R00256, EC 6.3.5.5). Catalysed by carbamoyl-phosphate synthase large subunit: CGC58_04865, CGC58_04885, CGC58_04905, CGC58_09780; carbamoyl-phosphate synthase small subunit: CGC58_09385.
  L-Glutamate <=> D-Glutamate (R00260, EC 5.1.1.3). Catalysed by glutamate racemase: murI (CGC58_01845).
  L-Glutamate <=> (S)-1-Pyrroline-5-carboxylate. (S)-1-Pyrroline-5-carboxylate + NAD+ + 2 H2O <=> L-Glutamate + NADH + H+ (R00707, EC 1.2.1.88). Catalysed by 1-pyrroline-5-carboxylate dehydrogenase: pruA.
  2-Oxoglutarate <=> L-Glutamate. L-Glutamate + NAD+ + H2O <=> 2-Oxoglutarate + Ammonia + NADH + H+ (R00243, EC 1.4.1.3). Catalysed by glutamate dehydrogenase (NAD(P)+): CGC58_00210.
  (4R)-4-Hydroxy-2-oxoglutarate <=> L-erythro-4-Hydroxyglutamate. L-erythro-4-Hydroxyglutamate + 2-Oxoglutarate <=> (4R)-4-Hydroxy-2-oxoglutarate + L-Glutamate (R05052, EC 2.6.1.1). Catalysed by aspartate aminotransferase: CGC58_00150, CGC58_02755.
  L-erythro-4-Hydroxyglutamate <=> L-1-Pyrroline-3-hydroxy-5-carboxylate. L-1-Pyrroline-3-hydroxy-5-carboxylate + NAD+ + 2 H2O <=> L-erythro-4-Hydroxyglutamate + NADH + H+ (R04444, EC 1.2.1.88). Catalysed by 1-pyrroline-5-carboxylate dehydrogenase: pruA.
  L-erythro-4-Hydroxyglutamate <=> L-1-Pyrroline-3-hydroxy-5-carboxylate. L-1-Pyrroline-3-hydroxy-5-carboxylate + NADP+ + 2 H2O <=> L-erythro-4-Hydroxyglutamate + NADPH + H+ (R04445, EC 1.2.1.88). Catalysed by 1-pyrroline-5-carboxylate dehydrogenase: pruA.
  L-erythro-4-Hydroxyglutamate <=> L-4-Hydroxyglutamate semialdehyde. L-erythro-4-Hydroxyglutamate + NADH + H+ <=> L-4-Hydroxyglutamate semialdehyde + NAD+ + H2O (R05051, EC 1.2.1.88). Catalysed by 1-pyrroline-5-carboxylate dehydrogenase: pruA.
  Glycine <=> L-2-Amino-3-oxobutanoic acid. Acetyl-CoA + Glycine <=> CoA + L-2-Amino-3-oxobutanoic acid (R00371, EC 2.3.1.29). Catalysed by glycine C-acetyltransferase: kbl (CGC58_04490), CGC58_10760.
  Acetate <=> Acetyl adenylate. ATP + Acetate <=> Diphosphate + Acetyl adenylate (R00316, EC 6.2.1.1). Catalysed by acetyl-CoA synthetase: acs.
  Acetyl adenylate <=> Acetyl-CoA. Acetyl adenylate + CoA <=> AMP + Acetyl-CoA (R00236, EC 6.2.1.1). Catalysed by acetyl-CoA synthetase: acs.
  alpha-D-Ribose 1,2-cyclic phosphate 5-phosphate <=> D-Ribose 1,5-bisphosphate. alpha-D-Ribose 1,2-cyclic phosphate 5-phosphate + H2O <=> D-Ribose 1,5-bisphosphate (R10205, EC 3.1.4.55). Catalysed by phosphoribosyl 1,2-cyclic phosphate phosphodiesterase: CGC58_02310.
  Pyruvate <=> Acetyl-CoA. Pyruvate + CoA + NAD+ <=> Acetyl-CoA + CO2 + NADH + H+ (R00209, EC 1.2.1.104). Catalysed by pyruvate dehydrogenase E1 component subunit alpha: pdhA (CGC58_11350); pyruvate dehydrogenase E1 component subunit beta: CGC58_10300; dihydrolipoyl dehydrogenase: lpdA; pyruvate dehydrogenase E2 component (dihydrolipoyllysine-residue acetyltransferase): CGC58_11355.
  Pyruvate <=> L-Cysteine. L-Cysteine + H2O <=> Hydrogen sulfide + Pyruvate + Ammonia (R00782, EC 4.4.1.13). Catalysed by cysteine-S-conjugate beta-lyase: CGC58_02105.
  L-Cystine <=> Thiocysteine. L-Cystine + H2O <=> Pyruvate + Ammonia + Thiocysteine (R02408, EC 4.4.1.13). Catalysed by cysteine-S-conjugate beta-lyase: CGC58_02105.
  L-Cysteate <=> 3-Sulfopyruvate. L-Cysteate + 2-Oxoglutarate <=> 3-Sulfopyruvate + L-Glutamate (R02433, EC 2.6.1.1). Catalysed by aspartate aminotransferase: CGC58_00150, CGC58_02755.
  D-Alanine <=> D-Alanyl-D-alanine. ATP + 2 D-Alanine <=> ADP + Orthophosphate + D-Alanyl-D-alanine (R01150, EC 6.3.2.4). Catalysed by D-alanine-D-alanine ligase: CGC58_12360.
  3-Sulfinylpyruvate <=> 3-Sulfino-L-alanine. 3-Sulfino-L-alanine + 2-Oxoglutarate <=> 3-Sulfinylpyruvate + L-Glutamate (R02619, EC 2.6.1.1). Catalysed by aspartate aminotransferase: CGC58_00150, CGC58_02755.
  L-Cysteine + [Enzyme]-cysteine <=> [Enzyme]-S-sulfanylcysteine. [Enzyme]-cysteine + L-Cysteine <=> [Enzyme]-S-sulfanylcysteine + L-Alanine (R07460, EC 2.8.1.7). Catalysed by cysteine desulfurase: CGC58_11065.
  Mercaptopyruvate <=> L-Cysteine. L-Cysteine + 2-Oxoglutarate <=> Mercaptopyruvate + Glutamate (R00896, EC 2.6.1.1). Catalysed by aspartate aminotransferase: CGC58_00150, CGC58_02755.
  Phosphoenolpyruvate <=> Pyruvate. Nucleoside triphosphate + Pyruvate <=> NDP + Phosphoenolpyruvate (R02320, EC 2.7.1.40). Catalysed by pyruvate kinase: pyk.
  2-Oxoglutarate <=> Succinyl-CoA. 2-Oxoglutarate + CoA + NAD+ <=> Succinyl-CoA + CO2 + NADH + H+ (R08549, EC 1.2.1.105). Catalysed by 2-oxoglutarate dehydrogenase E1 component: CGC58_09205; dihydrolipoyl dehydrogenase: lpdA; 2-oxoglutarate dehydrogenase E2 component (dihydrolipoamide succinyltransferase): CGC58_09185, CGC58_09565.
  (9Z,12Z,15Z)-Octadecatrienoic acid <=> Phosphatidylcholine. Phosphatidylcholine + H2O <=> 1-Acyl-sn-glycero-3-phosphocholine + (9Z,12Z,15Z)-Octadecatrienoic acid (R07859, EC 3.1.1.4). Catalysed by phospholipase A1/A2: CGC58_05445.
  (9Z,12Z,15Z)-Octadecatrienoic acid <=> Phosphatidylcholine. Phosphatidylcholine + H2O <=> 2-Acyl-sn-glycero-3-phosphocholine + (9Z,12Z,15Z)-Octadecatrienoic acid (R07860, EC 3.1.1.32). Catalysed by phospholipase A1/A2: CGC58_05445.
  Mandelonitrile <=> Prunasin. Prunasin + H2O <=> Mandelonitrile + D-Glucose (R02558, EC 3.2.1.21). Catalysed by beta-glucosidase: CGC58_05760.
  Prunasin <=> Amygdalin. Prunasin + D-Glucose <=> Amygdalin + H2O (R02985, EC 3.2.1.21). Catalysed by beta-glucosidase: CGC58_05760.
  Quercetin <=> Isoquercitrin. Isoquercitrin + H2O <=> Quercetin + beta-D-Glucose (R13065, EC 3.2.1.21). Catalysed by beta-glucosidase: CGC58_05760.
  Itaconate <=> Itaconyl-CoA. ATP + Itaconate + CoA <=> ADP + Orthophosphate + Itaconyl-CoA (R02404, EC 6.2.1.5). Catalysed by succinyl-CoA synthetase alpha subunit: CGC58_10745; succinyl-CoA synthetase beta subunit: CGC58_01875.
  Glycerone phosphate <=> Methylglyoxal. Glycerone phosphate <=> Methylglyoxal + Orthophosphate (R01016, EC 4.2.3.3). Catalysed by methylglyoxal synthase: CGC58_02875.
  GTP <=> Guanosine 3'-diphosphate 5'-triphosphate. ATP + GTP <=> AMP + Guanosine 3'-diphosphate 5'-triphosphate (R00429, EC 2.7.6.5). Catalysed by GTP diphosphokinase / guanosine-3',5'-bis(diphosphate) 3'-diphosphatase: CGC58_12575.
  Guanosine 3'-diphosphate 5'-triphosphate <=> Guanosine 3',5'-bis(diphosphate). Guanosine 3'-diphosphate 5'-triphosphate + H2O <=> Guanosine 3',5'-bis(diphosphate) + Orthophosphate (R03409, EC 3.6.1.11, 3.6.1.40). Catalysed by exopolyphosphatase / guanosine-5'-triphosphate,3'-diphosphate pyrophosphatase: CGC58_02870.
  Guanosine 3',5'-bis(diphosphate) <=> GDP. Guanosine 3',5'-bis(diphosphate) + H2O <=> GDP + Diphosphate (R00336, EC 3.1.7.2). Catalysed by GTP diphosphokinase / guanosine-3',5'-bis(diphosphate) 3'-diphosphatase: CGC58_12575.
  GDP <=> GTP. GTP + Pyruvate <=> GDP + Phosphoenolpyruvate (R00430, EC 2.7.1.40). Catalysed by pyruvate kinase: pyk.
  Xanthosine 5'-phosphate <=> Xanthosine. Xanthosine 5'-phosphate + H2O <=> Xanthosine + Orthophosphate (R02719, EC 3.1.3.5). Catalysed by 5'-nucleotidase: CGC58_10260; 5'/3'-nucleotidase: CGC58_10510.
  Xanthosine <=> Xanthine. Xanthosine + Orthophosphate <=> Xanthine + alpha-D-Ribose 1-phosphate (R02297, EC 2.4.2.1). Catalysed by purine-nucleoside phosphorylase: CGC58_02180.
  dGTP <=> dGMP. dGTP + H2O <=> dGMP + Diphosphate (R01855, EC 3.6.1.-). Catalysed by XTP/dITP diphosphohydrolase: CGC58_12105.
  dGTP <=> Deoxyguanosine. dGTP + H2O <=> Deoxyguanosine + Triphosphate (R01856, EC 3.1.5.1). Catalysed by dGTPase: CGC58_08680.
  Deoxyguanosine <=> dGMP. dGMP + H2O <=> Deoxyguanosine + Orthophosphate (R01968, EC 3.1.3.5). Catalysed by 5'-nucleotidase: CGC58_10260; 5'/3'-nucleotidase: CGC58_10510.
  Deoxyguanosine <=> Guanine. Deoxyguanosine + Orthophosphate <=> Guanine + 2-Deoxy-D-ribose 1-phosphate (R01969, EC 2.4.2.1). Catalysed by purine-nucleoside phosphorylase: CGC58_02180.
  GTP <=> dGTP. GTP + Formate <=> dGTP + CO2 + H2O (R11633, EC 1.1.98.6). Catalysed by ribonucleoside-triphosphate reductase (formate): nrdD (CGC58_06825).
  Dihydrofolate <=> Folate. Dihydrofolate + NAD+ <=> Folate + NADH + H+ (R02235, EC 1.5.1.3). Catalysed by dihydrofolate reductase: CGC58_03290.
  Folate <=> Tetrahydrofolate. Tetrahydrofolate + 2 NAD+ <=> Folate + 2 NADH + 2 H+ (R00937, EC 1.5.1.3). Catalysed by dihydrofolate reductase: CGC58_03290.
  Folinic acid <=> 5,10-Methenyltetrahydrofolate. ATP + Folinic acid + H+ <=> ADP + Orthophosphate + 5,10-Methenyltetrahydrofolate (R02301, EC 6.3.3.2). Catalysed by 5-formyltetrahydrofolate cyclo-ligase: CGC58_03755.
  Tetrahydrofolate <=> 10-Formyltetrahydrofolate. L-Methionyl-tRNA + 10-Formyltetrahydrofolate <=> Tetrahydrofolate + N-Formylmethionyl-tRNA (R03940, EC 2.1.2.9). Catalysed by methionyl-tRNA formyltransferase: CGC58_02175.
  Tetrahydrofolate <=> 5,10-Methenyltetrahydrofolate. 5'-Phosphoribosylglycinamide + 5,10-Methenyltetrahydrofolate + H2O <=> 5'-Phosphoribosyl-N-formylglycinamide + Tetrahydrofolate (R04326, EC 2.1.2.2). Catalysed by phosphoribosylglycinamide formyltransferase 1: purN.
  Folate <=> Tetrahydrofolate. Tetrahydrofolate + 2 NADP+ <=> Folate + 2 NADPH + 2 H+ (R00940, EC 1.5.1.3). Catalysed by dihydrofolate reductase: CGC58_03290.
  Dihydrofolate <=> Folate. Dihydrofolate + NADP+ <=> Folate + NADPH + H+ (R02236, EC 1.5.1.3). Catalysed by dihydrofolate reductase: CGC58_03290.
  L-Methionine <=> Methanethiol. O-Acetyl-L-homoserine + Methanethiol <=> L-Methionine + Acetate (R00651, EC 2.5.1.49). Catalysed by O-acetylhomoserine (thiol)-lyase: CGC58_03535.
  Thiosulfate <=> Sulfite. Thiosulfate + Cyanide ion <=> Sulfite + Thiocyanate (R01931, EC 2.8.1.1). Catalysed by thiosulfate sulfurtransferase: CGC58_00935, CGC58_03325.
  Adenosine <=> Adenine. Adenosine + Orthophosphate <=> Adenine + alpha-D-Ribose 1-phosphate (R01561, EC 2.4.2.1). Catalysed by purine-nucleoside phosphorylase: CGC58_02180.
  AMP <=> Adenine. AMP + Diphosphate <=> Adenine + 5-Phospho-alpha-D-ribose 1-diphosphate (R00190, EC 2.4.2.7). Catalysed by adenine phosphoribosyltransferase: CGC58_04325.
  dATP <=> dADP. dATP + Pyruvate <=> dADP + Phosphoenolpyruvate (R01138, EC 2.7.1.40). Catalysed by pyruvate kinase: pyk.
  dADP <=> dAMP. ATP + dAMP <=> ADP + dADP (R01547, EC 2.7.4.3). Catalysed by adenylate kinase: CGC58_07635.
  dAMP <=> Deoxyadenosine. dAMP + H2O <=> Deoxyadenosine + Orthophosphate (R02088, EC 3.1.3.5). Catalysed by 5'-nucleotidase: CGC58_10260; 5'/3'-nucleotidase: CGC58_10510.
  Deoxyadenosine <=> Adenine. Deoxyadenosine + Orthophosphate <=> Adenine + 2-Deoxy-D-ribose 1-phosphate (R02557, EC 2.4.2.1). Catalysed by purine-nucleoside phosphorylase: CGC58_02180.
  dAMP <=> Deoxyadenosine. ATP + Deoxyadenosine <=> ADP + dAMP (R02089, EC 2.7.1.76). Catalysed by deoxyadenosine/deoxycytidine kinase: CGC58_00545.
  ATP <=> dATP. ATP + Formate <=> dATP + CO2 + H2O (R11634, EC 1.1.98.6). Catalysed by ribonucleoside-triphosphate reductase (formate): nrdD.
  L-Methionine <=> L-Methionine S-oxide. L-Methionine + Thioredoxin disulfide + H2O <=> L-Methionine S-oxide + Thioredoxin (R02025, EC 1.8.4.14). Catalysed by L-methionine (R)-S-oxide reductase: CGC58_03630.
  1-(5'-Phosphoribosyl)-5-amino-4-imidazolecarboxamide <=> 5-Amino-4-imidazolecarboxyamide. 1-(5'-Phosphoribosyl)-5-amino-4-imidazolecarboxamide + Diphosphate <=> 5-Amino-4-imidazolecarboxyamide + 5-Phospho-alpha-D-ribose 1-diphosphate (R04378, EC 2.4.2.7). Catalysed by adenine phosphoribosyltransferase: CGC58_04325.
  Hypoxanthine <=> Deoxyinosine. Deoxyinosine + Orthophosphate <=> Hypoxanthine + 2-Deoxy-D-ribose 1-phosphate (R02748, EC 2.4.2.1). Catalysed by purine-nucleoside phosphorylase: CGC58_02180.
  Dimethylallyl diphosphate <=> tRNA containing 6-isopentenyladenosine. Dimethylallyl diphosphate + tRNA adenine <=> Diphosphate + tRNA containing 6-isopentenyladenosine (R01122, EC 2.5.1.75). Catalysed by tRNA dimethylallyltransferase: CGC58_11870.
  D-Fructose <=> D-Fructose 6-phosphate. ATP + D-Fructose <=> ADP + D-Fructose 6-phosphate (R00760, EC 2.7.1.4). Catalysed by fructokinase: CGC58_08870, CGC58_10120.
  D-Fructose 1-phosphate <=> Glycerone phosphate. D-Fructose 1-phosphate <=> Glycerone phosphate + D-Glyceraldehyde (R02568, EC 4.1.2.13). Catalysed by fructose-bisphosphate aldolase, class II: CGC58_00425.
  alpha-D-Glucose <=> beta-D-Glucose (R01602, EC 5.1.3.3). Catalysed by aldose 1-epimerase: CGC58_01575.
  alpha-D-Glucose <=> Dextrin. Dextrin + H2O <=> D-Glucose + Dextrin (R01791, EC 3.2.1.3). Catalysed by glucan 1,4-alpha-glucosidase: CGC58_00870, CGC58_03565.
  CTP <=> CMP. CTP + H2O <=> CMP + Diphosphate (R00515, EC 3.6.1.-). Catalysed by nucleoside triphosphate pyrophosphatase: maf (CGC58_03300).
  CMP <=> Cytidine. CMP + H2O <=> Cytidine + Orthophosphate (R00511, EC 3.1.3.5). Catalysed by 5'-nucleotidase: CGC58_10260; 5'/3'-nucleotidase: CGC58_10510.
  Cytidine <=> Uridine. Cytidine + H2O <=> Uridine + Ammonia (R01878, EC 3.5.4.5). Catalysed by cytidine deaminase: cdd (CGC58_10230).
  CMP <=> Cytidine. ATP + Cytidine <=> ADP + CMP (R00513, EC 2.7.1.48). Catalysed by uridine kinase: CGC58_01555.
  CMP <=> Cytidine. UTP + Cytidine <=> UDP + CMP (R00516). Catalysed by uridine kinase: CGC58_01555.
  CMP <=> Cytidine. GTP + Cytidine <=> GDP + CMP (R00517, EC 2.7.1.48). Catalysed by uridine kinase: CGC58_01555.
  CMP <=> Cytidine. dATP + Cytidine <=> dADP + CMP (R01548). Catalysed by uridine kinase: CGC58_01555.
  CMP <=> Cytidine. dGTP + Cytidine <=> dGDP + CMP (R02091). Catalysed by uridine kinase: CGC58_01555.
  CMP <=> Cytidine. dCTP + Cytidine <=> dCDP + CMP (R02371). Catalysed by uridine kinase: CGC58_01555.
  CMP <=> Cytidine. dUTP + Cytidine <=> dUDP + CMP (R02372). Catalysed by uridine kinase: CGC58_01555.
  CDP <=> CMP. ATP + CMP <=> ADP + CDP (R00512, EC 2.7.4.25). Catalysed by CMP/dCMP kinase: CGC58_09360.
  dUMP <=> dCMP. dCMP + H2O <=> dUMP + Ammonia (R01663, EC 3.5.4.12). Catalysed by dCMP deaminase: CGC58_10850.
  dUTP <=> UTP. UTP + Formate <=> dUTP + CO2 + H2O (R11635, EC 1.1.98.6). Catalysed by ribonucleoside-triphosphate reductase (formate): nrdD.
  CTP <=> dCTP. CTP + Formate <=> dCTP + CO2 + H2O (R11636, EC 1.1.98.6). Catalysed by ribonucleoside-triphosphate reductase (formate): nrdD.
  L-Serine <=> Dehydroalanine. L-Serine <=> Dehydroalanine + H2O (R00590, EC 4.3.1.17). Catalysed by L-serine dehydratase: CGC58_02070.
  L-Serine <=> L-Cysteine. L-Serine + Hydrogen sulfide <=> L-Cysteine + H2O (R00891, EC 4.2.1.22). Catalysed by cystathionine beta-synthase: CGC58_10750.
  L-Serine <=> 5,10-Methylenetetrahydromethanopterin. L-Serine + 5,6,7,8-Tetrahydromethanopterin <=> 5,10-Methylenetetrahydromethanopterin + Glycine + H2O (R09099, EC 2.1.2.1). Catalysed by glycine hydroxymethyltransferase: glyA.
  N-Acetyl-D-glucosamine <=> N-Acetyl-D-mannosamine (R01207, EC 5.1.3.8). Catalysed by N-acylglucosamine 2-epimerase: CGC58_04390.
  Chitobiose <=> N-Acetyl-D-glucosamine. Chitobiose + H2O <=> 2 N-Acetyl-D-glucosamine (R00022, EC 3.2.1.52). Catalysed by beta-N-acetylhexosaminidase: CGC58_11005; hexosaminidase: CGC58_07290, CGC58_07615, CGC58_07975, CGC58_08405, CGC58_09445.
  Uroporphyrinogen I <=> Coproporphyrinogen I. Uroporphyrinogen I <=> Coproporphyrinogen I + 4 CO2 (R04972, EC 4.1.1.37). Catalysed by uroporphyrinogen decarboxylase: hemE.
  alpha-D-Ribose 1-phosphate <=> D-Ribose 5-phosphate (R01057, EC 5.4.2.2). Catalysed by phosphoglucomutase: CGC58_09755.
  UMP <=> UTP. UTP + H2O <=> UMP + Diphosphate (R00662, EC 3.6.1.-). Catalysed by nucleoside triphosphate pyrophosphatase: maf.
  UMP <=> Uridine. UMP + H2O <=> Uridine + Orthophosphate (R00963, EC 3.1.3.5). Catalysed by 5'-nucleotidase: CGC58_10260; 5'/3'-nucleotidase: CGC58_10510.
  UMP <=> Uracil. UMP + Diphosphate <=> Uracil + 5-Phospho-alpha-D-ribose 1-diphosphate (R00966, EC 2.4.2.9). Catalysed by uracil phosphoribosyltransferase: CGC58_03370; pyrimidine operon attenuation protein / uracil phosphoribosyltransferase: CGC58_03810, CGC58_12280.
  UMP <=> Uridine. UTP + Uridine <=> UDP + UMP (R00967). Catalysed by uridine kinase: CGC58_01555.
  UMP <=> Uridine. GTP + Uridine <=> GDP + UMP (R00968, EC 2.7.1.48). Catalysed by uridine kinase: CGC58_01555.
  UMP <=> Uridine. ITP + Uridine <=> IDP + UMP (R00970). Catalysed by uridine kinase: CGC58_01555.
  UMP <=> Uridine. dGTP + Uridine <=> dGDP + UMP (R01880). Catalysed by uridine kinase: CGC58_01555.
  UMP <=> Uridine. dTTP + Uridine <=> dTDP + UMP (R02097). Catalysed by uridine kinase: CGC58_01555.
  UMP <=> Uridine. dCTP + Uridine <=> dCDP + UMP (R02327). Catalysed by uridine kinase: CGC58_01555.
  UMP <=> Uridine. dUTP + Uridine <=> dUDP + UMP (R02332). Catalysed by uridine kinase: CGC58_01555.
  Thiamin diphosphate <=> Thiamin monophosphate. Thiamin diphosphate + H2O <=> Thiamin monophosphate + Orthophosphate (R00615, EC 3.6.1.-). Catalysed by ribosome biogenesis GTPase / thiamine phosphate phosphatase: rsgA.
  Thiamin diphosphate <=> Thiamin triphosphate. Thiamin diphosphate + ADP <=> Thiamin triphosphate + AMP (R11319, EC 2.7.4.3). Catalysed by adenylate kinase: CGC58_07635.
  Triacylated phosphatidyl-myo-inositol monomannoside <=> Triacylated phosphatidyl-myo-inositol dimannoside. GDP-D-mannose + Triacylated phosphatidyl-myo-inositol monomannoside <=> GDP + Triacylated phosphatidyl-myo-inositol dimannoside (R12041, EC 2.4.1.346). Catalysed by phosphatidyl-myo-inositol dimannoside synthase: CGC58_12385.
  Phosphatidyl-myo-inositol monomannoside <=> Phosphatidyl-myo-inositol dimannoside. GDP-D-mannose + Phosphatidyl-myo-inositol monomannoside <=> GDP + Phosphatidyl-myo-inositol dimannoside (R12040, EC 2.4.1.346). Catalysed by phosphatidyl-myo-inositol dimannoside synthase: CGC58_12385.
  2-Polyprenyl-6-methoxy-1,4-benzoquinone <=> 2-Polyprenyl-3-methyl-6-methoxy-1,4-benzoquinone. 2-Polyprenyl-6-methoxy-1,4-benzoquinone + S-Adenosyl-L-methionine <=> 2-Polyprenyl-3-methyl-6-methoxy-1,4-benzoquinone + S-Adenosyl-L-homocysteine (R08774). Catalysed by demethylmenaquinone methyltransferase / 2-methoxy-6-polyprenyl-1,4-benzoquinol methylase: CGC58_03275.
  Links Ubiquinol and Ubiquinone. 2 Ubiquinol + Oxygen + 4 H+ <=> 2 Ubiquinone + 2 H2O + 4 H+ (R11325, EC 7.1.1.7). Catalysed by cytochrome bd ubiquinol oxidase subunit I: CGC58_11280; cytochrome bd ubiquinol oxidase subunit II: cydB (CGC58_11285).
  meso-2,6-Diaminoheptanedioate <=> UDP-N-acetylmuramoyl-L-alanyl-gamma-D-glutamyl-meso-2,6-diaminopimelate. ATP + UDP-N-acetylmuramoyl-L-alanyl-D-glutamate + meso-2,6-Diaminoheptanedioate <=> ADP + Orthophosphate + UDP-N-acetylmuramoyl-L-alanyl-gamma-D-glutamyl-meso-2,6-diaminopimelate (R02788, EC 6.3.2.13). Catalysed by UDP-N-acetylmuramoyl-L-alanyl-D-glutamate--2,6-diaminopimelate ligase: CGC58_08165.
  UDP-N-acetylmuramoyl-L-alanyl-gamma-D-glutamyl-meso-2,6-diaminopimelate <=> UDP-N-acetylmuramoyl-L-alanyl-D-glutamyl-6-carboxy-L-lysyl-D-alanyl-D-alanine. ATP + UDP-N-acetylmuramoyl-L-alanyl-gamma-D-glutamyl-meso-2,6-diaminopimelate + D-Alanyl-D-alanine <=> ADP + Orthophosphate + UDP-N-acetylmuramoyl-L-alanyl-D-glutamyl-6-carboxy-L-lysyl-D-alanyl-D-alanine (R04617, EC 6.3.2.10). Catalysed by UDP-N-acetylmuramoyl-tripeptide--D-alanyl-D-alanine ligase: CGC58_05535.
  UDP-N-acetylmuramoyl-L-alanyl-D-glutamyl-6-carboxy-L-lysyl-D-alanyl-D-alanine <=> Undecaprenyl-diphospho-N-acetylmuramoyl-L-alanyl-D-glutamyl-meso-2,6-diaminopimeloyl-D-alanyl-D-alanine. UDP-N-acetylmuramoyl-L-alanyl-D-glutamyl-6-carboxy-L-lysyl-D-alanyl-D-alanine + di-trans,poly-cis-Undecaprenyl phosphate <=> UMP + Undecaprenyl-diphospho-N-acetylmuramoyl-L-alanyl-D-glutamyl-meso-2,6-diaminopimeloyl-D-alanyl-D-alanine (R05630, EC 2.7.8.13). Catalysed by phospho-N-acetylmuramoyl-pentapeptide-transferase: CGC58_08130.

This pathway is Metabolic pathways - Capnocytophaga stomatis.
KEGG pathway csto01100
